AGORA2 Staphylococcus epidermidis M0881: genome-scale metabolic model of Staphylococcus epidermidis M0881 (version 2.01)
AGORA2 reconstructs the metabolism of human-associated microbes: drafts from KBase/ModelSEED refined with the DEMETER pipeline (Heinken et al. 2023, PMID 36658342).

The model has 1684 reactions, 1601 metabolites and 1170 genes. Metabolites by compartment: cytosol 1426, extracellular space 175.

Subsystems (reactions, genes):
- Exchange/demand reaction: 192, 124
- Glycerophospholipid metabolism: 174, 66
- Transport, extracellular: 172, 149
- Fatty acid synthesis: 120, 13
- Cell wall biosynthesis: 83, 49
- Nucleotide interconversion: 69, 50
- Valine, leucine, and isoleucine metabolism: 37, 32
- Xenobiotics metabolism: 37, 36
- Arginine and proline metabolism: 34, 54
- Glycolysis/gluconeogenesis: 31, 54
- Folate metabolism: 29, 28
- Pyruvate metabolism: 29, 48
- Ubiquinone and other terpenoid-quinone biosynthesis: 25, 12
- Methionine and cysteine metabolism: 25, 35
- Pyrimidine synthesis: 23, 15
- Citric acid cycle: 22, 30
- Fatty acid oxidation: 22, 16
- Glycine, serine, alanine, and threonine metabolism: 22, 28
- Pentose phosphate pathway: 21, 29
- Peptide metabolism: 18, 4
- Flavonoid, isoflavonoid, and polyphenol metabolism: 17, 16
- Miscellaneous: 16, 28
- Reactions with no subsystem: 16, 26
- Tryptophan metabolism: 14, 21
- Fructose and mannose metabolism: 14, 26
- Histidine metabolism: 14, 20
- Lysine metabolism: 13, 19
- Pyrimidine catabolism: 13, 16
- Purine catabolism: 13, 16
- Aminosugar metabolism: 13, 18
- Thiamine metabolism: 13, 25
- CoA synthesis: 12, 13
- Phenylalanine metabolism: 12, 15
- Starch and sucrose metabolism: 12, 5
- NAD metabolism: 12, 11
- Vitamin B12 metabolism: 11, 7
- Purine synthesis: 11, 13
- Alanine and aspartate metabolism: 11, 10
- Vitamin B2 metabolism: 11, 13
- Propanoate metabolism: 10, 17
- Glutathione metabolism: 10, 11
- Glutamate metabolism: 10, 13
- Biotin metabolism: 10, 12
- Terpenoid backbone biosynthesis: 10, 9
- Heme synthesis: 10, 10
- Tyrosine metabolism: 9, 17
- Pentose and glucuronate interconversions: 9, 13
- Beta-alanine metabolism: 9, 16
- Urea cycle: 9, 14
- Sulfur metabolism: 8, 18
- Vitamin B6 metabolism: 7, 7
- Glyoxylate and dicarboxylate metabolism: 7, 14
- Squalene and cholesterol synthesis: 7, 17
- Galactose metabolism: 6, 11
- Inositol phosphate metabolism: 6, 5
- Butanoate metabolism: 5, 10
- Drug metabolism: 4, 3
- Nucleotide salvage pathway: 4, 7
- Phenylpropanoid biosynthesis: 4, 2
- Nucleotide sugar metabolism: 4, 7
- Bile acid metabolism: 4, 7
- Cholesterol metabolism: 4, 4
- O-glycan degradation: 4, 1
- Vitamin A metabolism: 4, 6
- Selenoamino acid metabolism: 4, 7
- Unassigned: 4, 7
- Methane metabolism: 3, 3
- Tetrahydrobiopterin metabolism: 3, 3
- Sphingolipid metabolism: 3, 3
- Fatty acid biosynthesis: 3, 3
- Naphthalene degradation: 3, 1
- ROS detoxification: 3, 7
- Polycyclic aromatic hydrocarbon degradation: 2, 1
- Chlorocyclohexane and chlorobenzene degradation: 2, 1
- Benzoate degradation: 2, 2
- Zeatin biosynthesis: 2, 2
- D-Arginine and D-ornithine metabolism: 2, 1
- Toluene degradation: 2, 4
- Aminobenzoate degradation: 2, 4
- Plant polysaccharide degradation: 2, 2
- N-glycan degradation: 2, 1
- Atrazine degradation: 2, 4
- C5-branched dibasic acid metabolism: 2, 4
- Oxidative phosphorylation: 2, 6
- tRNA Charging: 2, 3
- Geraniol degradation: 2, 5
- Bile acid synthesis: 2, 4
- Taurine and hypotaurine metabolism: 2, 3
- Histone phosphorylation: 2, 4
- Limonene and pinene degradation: 2, 2
- Nitrogen metabolism: 2, 1
- Others: 2, 4
- Indole alkaloid biosynthesis: 1, 1
- Steroid metabolism: 1, 3
- Nicotine degradation: 1, 1
- Arachidonic acid metabolism: 1, 2
- Ubiquinone synthesis: 1, 1
- Biosynthesis of siderophore group nonribosomal peptides: 1, 1
- Lipopolysaccharide biosynthesis: 1, 2
- Primary amine metabolism: 1, 2
- Cyanoamino acid metabolism: 1, 4
- Lipoate metabolism: 1, 1
- Isoquinoline alkaloid biosynthesis: 1, 2